model_Lplantarum (BioSystemsUM/merlinv4_paper): Transporters pathway (part 1 of 2)
Organism: Lactiplantibacillus plantarum WCFS1
214 reactions and 117 genes.

reaction | equation | compartment | EC | gene rule | PMID
1.0 H2O (in) + 1.0 ATP (in) + 1.0 Choline (out) => 1.0 Choline (in) + 1.0 ADP (in) + 1.0 Orthophosphate (in) | H2O [inside] + Choline [outside] + ATP [inside] -> Choline [inside] + ADP [inside] + Orthophosphate [inside] | several | - | lp_1610 and lp_1607 and lp_1609 and lp_1608 | -
1.0 Bromide (in) <=> 1.0 Bromide (out) | Bromide [inside] <-> Bromide [outside] | several | - | lp_2027 | -
1.0 S-Adenosyl-L-methionine (out) + 1.0 H+ (out) => 1.0 S-Adenosyl-L-methionine (in) + 1.0 H+ (in) | S-Adenosyl-L-methionine [outside] + H+ [outside] -> H+ [inside] + S-Adenosyl-L-methionine [inside] | several | - | lp_3278 or lp_1722 or lp_1120 or lp_1008 or lp_0861 | -
1.0 alpha-D-Glucose (out) => 1.0 alpha-D-Glucose (in) | alpha-D-Glucose [outside] -> alpha-D-Glucose [inside] | several | - | lp_3557 or lp_3596 | -
1.0 alpha-D-Glucose (out) <=> 1.0 alpha-D-Glucose (in) | alpha-D-Glucose [outside] <-> alpha-D-Glucose [inside] | several | - | lp_2503 | -
1.0 L-Arginine (out) + 1.0 H+ (out) => 1.0 L-Arginine (in) + 1.0 H+ (in) | H+ [outside] + L-Arginine [outside] -> L-Arginine [inside] + H+ [inside] | several | - | lp_3278 or lp_1722 or lp_1120 or lp_1297 or lp_1008 or lp_0861 | -
1.0 Uracil (out) + 1.0 H+ (out) => 1.0 Uracil (in) + 1.0 H+ (in) | Uracil [outside] + H+ [outside] -> H+ [inside] + Uracil [inside] | several | - | lp_2371 | -
1.0 Phosphoenolpyruvate (in) + 1.0 beta-D-Glucose (out) => 1.0 beta-D-Glucose 1-phosphate (in) + 1.0 Pyruvate (in) | Phosphoenolpyruvate [inside] + beta-D-Glucose [outside] -> beta-D-Glucose 1-phosphate [inside] + Pyruvate [inside] | several | - | (lp_0576 and lp_0577 and lp_0575 and lp_1274 and lp_1274) or (lp_2531 and lp_1274 and lp_1274) | -
1.0 Carbamate (out) + 1.0 H+ (out) => 1.0 Carbamate (in) + 1.0 H+ (in) | Carbamate [outside] + H+ [outside] -> H+ [inside] + Carbamate [inside] | several | - | lp_3278 or lp_1722 or lp_1120 or lp_1008 or lp_0861 | -
1.0 L-Homoserine (out) + 1.0 H+ (out) => 1.0 L-Homoserine (in) + 1.0 H+ (in) | L-Homoserine [outside] + H+ [outside] -> H+ [inside] + L-Homoserine [inside] | several | - | lp_3278 or lp_1722 or lp_1120 or lp_1008 or lp_0861 | -
1.0 L-Glutamate 5-semialdehyde (out) + 1.0 H+ (out) => 1.0 L-Glutamate 5-semialdehyde (in) + 1.0 H+ (in) | L-Glutamate 5-semialdehyde [outside] + H+ [outside] -> L-Glutamate 5-semialdehyde [inside] + H+ [inside] | several | - | lp_3278 or lp_1722 or lp_1120 or lp_1008 or lp_0861 | -
2.0 Halide (in) + 1.0 H+ (out) => 1.0 H+ (in) + 2.0 Halide (out) | H+ [outside] + 2 Halide [inside] -> H+ [inside] + 2 Halide [outside] | several | - | lp_0794 | -
1.0 Halide (in) <=> 1.0 Halide (out) | Halide [inside] <-> Halide [outside] | several | - | lp_2027 | -
1.0 Pyruvate (out) => 1.0 Pyruvate (in) | Pyruvate [outside] -> Pyruvate [inside] | several | - | lp_3255 | -
1.0 D-Glucose (out) <=> 1.0 D-Glucose (in) | D-Glucose [outside] <-> D-Glucose [inside] | several | - | lp_2503 | -
1.0 H2O (in) + 1.0 ATP (in) + 1.0 L-Glutamine (out) => 1.0 ADP (in) + 1.0 Orthophosphate (in) + 1.0 L-Glutamine (in) | H2O [inside] + ATP [inside] + L-Glutamine [outside] -> ADP [inside] + Orthophosphate [inside] + L-Glutamine [inside] | several | - | (lp_0802 and lp_0803) or (lp_1261 and lp_1264 and lp_1263 and lp_0201 and lp_1262 and lp_1265) or (lp_1264 and lp_1263 and lp_0200 and lp_1262 and lp_1265) or (lp_0802 and lp_2110) | -
1.0 S-Alkyl-L-cysteine (out) + 1.0 H+ (out) => 1.0 S-Alkyl-L-cysteine (in) + 1.0 H+ (in) | S-Alkyl-L-cysteine [outside] + H+ [outside] -> H+ [inside] + S-Alkyl-L-cysteine [inside] | several | - | lp_3278 or lp_1722 or lp_1120 or lp_1008 or lp_0861 | -
1.0 L-Phenylalanine (out) + 1.0 H+ (out) => 1.0 L-Phenylalanine (in) + 1.0 H+ (in) | L-Phenylalanine [outside] + H+ [outside] -> H+ [inside] + L-Phenylalanine [inside] | several | - | lp_3278 or lp_1722 or lp_1120 or lp_1008 or lp_0888 or lp_0861 | -
1.0 L-Phenylalanine (out) + 1.0 H+ (out) <=> 1.0 L-Phenylalanine (in) + 1.0 H+ (in) | L-Phenylalanine [outside] + H+ [outside] <-> H+ [inside] + L-Phenylalanine [inside] | several | - | lp_2240 | -
1.0 2-Oxoglutarate (in) + 1.0 H+ (out) => 1.0 H+ (in) + 1.0 2-Oxoglutarate (out) | H+ [outside] + 2-Oxoglutarate [inside] -> H+ [inside] + 2-Oxoglutarate [outside] | several | - | lp_1087 or lp_1102 | -
1.0 O-Phospho-L-homoserine (out) + 1.0 H+ (out) => 1.0 H+ (in) + 1.0 O-Phospho-L-homoserine (in) | O-Phospho-L-homoserine [outside] + H+ [outside] -> H+ [inside] + O-Phospho-L-homoserine [inside] | several | - | lp_3278 or lp_1722 or lp_1120 or lp_1008 or lp_0861 | -
1.0 L-Methionine (out) + 1.0 H+ (out) => 1.0 H+ (in) + 1.0 L-Methionine (in) | H+ [outside] + L-Methionine [outside] -> H+ [inside] + L-Methionine [inside] | several | - | lp_3278 or lp_1722 or lp_1120 or lp_1008 or lp_0861 | -
1.0 Chloramphenicol (in) + 1.0 H+ (out) => 1.0 Chloramphenicol (out) + 1.0 H+ (in) | Chloramphenicol [inside] + H+ [outside] -> H+ [inside] + Chloramphenicol [outside] | several | - | lp_0455 | -
1.0 Phosphoenolpyruvate (in) + 1.0 D-Glucose (out) => 1.0 Pyruvate (in) + 1.0 D-Glucose 1-phosphate (in) | Phosphoenolpyruvate [inside] + D-Glucose [outside] -> D-Glucose 1-phosphate [inside] + Pyruvate [inside] | several | - | (lp_0576 and lp_0577 and lp_0575 and lp_1274 and lp_1274) or (lp_2531 and lp_1274 and lp_1274) | -
1.0 Diphosphate (in) <=> 1.0 Diphosphate (out) | Diphosphate [inside] <-> Diphosphate [outside] | several | - | lp_2027 | -
1.0 L-Asparagine (out) + 1.0 H+ (out) => 1.0 L-Asparagine (in) + 1.0 H+ (in) | L-Asparagine [outside] + H+ [outside] -> L-Asparagine [inside] + H+ [inside] | several | - | lp_3278 or lp_1722 or lp_1120 or lp_1008 or lp_0861 | -
1.0 Glycine (out) + 1.0 H+ (out) <=> 1.0 Glycine (in) + 1.0 H+ (in) | H+ [outside] + Glycine [outside] <-> Glycine [inside] + H+ [inside] | several | - | lp_2240 or lp_1811 | -
1.0 Phosphoenolpyruvate (in) + 1.0 D-Mannose (out) => 1.0 Pyruvate (in) + 1.0 D-Mannose 6-phosphate (in) | Phosphoenolpyruvate [inside] + D-Mannose [outside] -> D-Mannose 6-phosphate [inside] + Pyruvate [inside] | several | - | (lp_0576 and lp_0577 and lp_0575 and lp_1274 and lp_1274) or (lp_0185 and lp_1274 and lp_1274) | -
1.0 Fe3+ (in) + 1.0 H+ (out) <=> 1.0 Fe3+ (out) + 1.0 H+ (in) | Fe3+ [inside] + H+ [outside] <-> H+ [inside] + Fe3+ [outside] | several | - | lp_3565 or lp_0400 or lp_2827 | -
1.0 Fe3+ (in) <=> 1.0 Fe3+ (out) | Fe3+ [inside] <-> Fe3+ [outside] | several | - | lp_2027 | -
1.0 L-Selenocysteine (out) + 1.0 H+ (out) => 1.0 L-Selenocysteine (in) + 1.0 H+ (in) | H+ [outside] + L-Selenocysteine [outside] -> H+ [inside] + L-Selenocysteine [inside] | several | - | lp_3278 or lp_1722 or lp_1120 or lp_1008 or lp_0861 | -
1.0 L-Pyrrolysine (out) + 1.0 H+ (out) => 1.0 L-Pyrrolysine (in) + 1.0 H+ (in) | L-Pyrrolysine [outside] + H+ [outside] -> H+ [inside] + L-Pyrrolysine [inside] | several | - | lp_3278 or lp_1722 or lp_1120 or lp_1008 or lp_0861 | -
1.0 Deoxycholic acid (in) + 1.0 H+ (out) => 1.0 H+ (in) + 1.0 Deoxycholic acid (out) | H+ [outside] + Deoxycholic acid [inside] -> Deoxycholic acid [outside] + H+ [inside] | several | - | lp_3392 or lp_2124 or lp_0132 | -
1.0 (S)-Lactate (out) => 1.0 (S)-Lactate (in) | (S)-Lactate [outside] -> (S)-Lactate [inside] | several | - | lp_0108 | -
1.0 Glycolate (out) + 1.0 H+ (out) => 1.0 Glycolate (in) + 1.0 H+ (in) | Glycolate [outside] + H+ [outside] -> H+ [inside] + Glycolate [inside] | several | - | lp_1814 | -
2.0 Selenite (in) + 1.0 H+ (out) => 2.0 Selenite (out) + 1.0 H+ (in) | 2 Selenite [inside] + H+ [outside] -> 2 Selenite [outside] + H+ [inside] | several | - | lp_0794 | -
1.0 Selenite (in) <=> 1.0 Selenite (out) | Selenite [inside] <-> Selenite [outside] | several | - | lp_2027 | -
1.0 Citrate (out) + 1.0 H+ (out) => 1.0 Citrate (in) + 1.0 H+ (in) | H+ [outside] + Citrate [outside] -> H+ [inside] + Citrate [inside] | several | - | lp_0056 | -
1.0 Phosphoenolpyruvate (in) + 1.0 beta-D-Glucose (out) => 1.0 Pyruvate (in) + 1.0 D-Glucose 6-phosphate (in) | Phosphoenolpyruvate [inside] + beta-D-Glucose [outside] -> D-Glucose 6-phosphate [inside] + Pyruvate [inside] | several | - | (lp_0576 and lp_0577 and lp_0575 and lp_1274 and lp_1274) or (lp_3527 and lp_1274 and lp_1274) or (lp_0185 and lp_1274 and lp_1274) or (lp_2531 and lp_1274 and lp_1274) | -
1.0 N-Carbamoyl-L-aspartate (out) + 1.0 H+ (out) => 1.0 N-Carbamoyl-L-aspartate (in) + 1.0 H+ (in) | H+ [outside] + N-Carbamoyl-L-aspartate [outside] -> N-Carbamoyl-L-aspartate [inside] + H+ [inside] | several | - | lp_3278 or lp_1722 or lp_1120 or lp_1008 or lp_0861 | -
2.0 HCO3- (in) + 1.0 H+ (out) => 2.0 HCO3- (out) + 1.0 H+ (in) | H+ [outside] + 2 HCO3- [inside] -> H+ [inside] + 2 HCO3- [outside] | several | - | lp_0794 | -
1.0 HCO3- (in) <=> 1.0 HCO3- (out) | HCO3- [inside] <-> HCO3- [outside] | several | - | lp_2027 | -
1.0 L-Cystine (out) + 1.0 H+ (out) => 1.0 H+ (in) + 1.0 L-Cystine (in) | H+ [outside] + L-Cystine [outside] -> H+ [inside] + L-Cystine [inside] | several | - | lp_3278 or lp_1722 or lp_1120 or lp_1008 or lp_0861 | -
1.0 Phosphoenolpyruvate (in) + 1.0 N-Acetylmuramate (out) => 1.0 Pyruvate (in) + 1.0 N-Acetylmuramic acid 6-phosphate (in) | Phosphoenolpyruvate [inside] + N-Acetylmuramate [outside] -> N-Acetylmuramic acid 6-phosphate [inside] + Pyruvate [inside] | several | - | (lp_0576 and lp_0577 and lp_0575 and lp_1274 and lp_1274) or (lp_0185 and lp_1274 and lp_1274) | -
1.0 Phosphoenolpyruvate (in) + 1.0 alpha-D-Glucose (out) => 1.0 Pyruvate (in) + 1.0 beta-D-Glucose 6-phosphate (in) | Phosphoenolpyruvate [inside] + alpha-D-Glucose [outside] -> beta-D-Glucose 6-phosphate [inside] + Pyruvate [inside] | several | - | (lp_0576 and lp_0577 and lp_0575 and lp_1274 and lp_1274) or (lp_0185 and lp_1274 and lp_1274) | -
1.0 (S)-2-Aminobutanoate (out) + 1.0 H+ (out) => 1.0 (S)-2-Aminobutanoate (in) + 1.0 H+ (in) | H+ [outside] + (S)-2-Aminobutanoate [outside] -> H+ [inside] + (S)-2-Aminobutanoate [inside] | several | - | lp_3278 or lp_1722 or lp_1120 or lp_1008 or lp_0861 | -
1.0 L-Tryptophan (out) + 1.0 H+ (out) => 1.0 H+ (in) + 1.0 L-Tryptophan (in) | H+ [outside] + L-Tryptophan [outside] -> H+ [inside] + L-Tryptophan [inside] | several | - | lp_3278 or lp_1722 or lp_1120 or lp_1008 or lp_0888 or lp_0861 | -
1.0 Phosphoenolpyruvate (in) + 1.0 D-Fructose (out) => 1.0 Pyruvate (in) + 1.0 D-Fructose 6-phosphate (in) | Phosphoenolpyruvate [inside] + D-Fructose [outside] -> D-Fructose 6-phosphate [inside] + Pyruvate [inside] | several | - | (lp_0576 and lp_0577 and lp_0575 and lp_1274 and lp_1274) or (lp_2097 and lp_1274 and lp_1274) | -
1.0 S-Adenosyl-L-homocysteine (out) + 1.0 H+ (out) => 1.0 S-Adenosyl-L-homocysteine (in) + 1.0 H+ (in) | H+ [outside] + S-Adenosyl-L-homocysteine [outside] -> H+ [inside] + S-Adenosyl-L-homocysteine [inside] | several | - | lp_3278 or lp_1722 or lp_1120 or lp_1008 or lp_0861 | -
2.0 Hydrogen sulfide (in) + 1.0 H+ (out) => 2.0 Hydrogen sulfide (out) + 1.0 H+ (in) | 2 Hydrogen sulfide [inside] + H+ [outside] -> 2 Hydrogen sulfide [outside] + H+ [inside] | several | - | lp_0794 | -
1.0 Hydrogen sulfide (in) <=> 1.0 Hydrogen sulfide (out) | Hydrogen sulfide [inside] <-> Hydrogen sulfide [outside] | several | - | lp_2027 | -
1.0 Cystathionine (out) + 1.0 H+ (out) => 1.0 Cystathionine (in) + 1.0 H+ (in) | H+ [outside] + Cystathionine [outside] -> Cystathionine [inside] + H+ [inside] | several | - | lp_3278 or lp_1722 or lp_1120 or lp_1008 or lp_0861 | -
1.0 beta-Alanine (out) + 1.0 H+ (out) => 1.0 beta-Alanine (in) + 1.0 H+ (in) | H+ [outside] + beta-Alanine [outside] -> H+ [inside] + beta-Alanine [inside] | several | - | lp_3278 or lp_1722 or lp_1120 or lp_1297 or lp_1008 or lp_0861 | -
1.0 beta-Alanine (out) + 1.0 H+ (out) <=> 1.0 beta-Alanine (in) + 1.0 H+ (in) | H+ [outside] + beta-Alanine [outside] <-> H+ [inside] + beta-Alanine [inside] | several | - | lp_2240 or lp_1811 | -
1.0 D-Glutamine (out) + 1.0 H+ (out) => 1.0 D-Glutamine (in) + 1.0 H+ (in) | D-Glutamine [outside] + H+ [outside] -> H+ [inside] + D-Glutamine [inside] | several | - | lp_3278 or lp_1722 or lp_1120 or lp_1008 or lp_0861 | -
1.0 H2O (in) + 1.0 Biotin (out) + 1.0 ATP (in) => 1.0 Biotin (in) + 1.0 ADP (in) + 1.0 Orthophosphate (in) | H2O [inside] + ATP [inside] + Biotin [outside] -> Biotin [inside] + ADP [inside] + Orthophosphate [inside] | several | - | (lp_0336 and lp_1075 and lp_1073) or lp_2824 | -
1.0 L-Aspartate (out) + 1.0 H+ (out) => 1.0 L-Aspartate (in) + 1.0 H+ (in) | L-Aspartate [outside] + H+ [outside] -> L-Aspartate [inside] + H+ [inside] | several | - | lp_3278 or lp_1722 or lp_1120 or lp_1008 or lp_0861 | -
1.0 D-Glutamate (in) + 1.0 L-Aspartate (out) <=> 1.0 L-Aspartate (in) + 1.0 D-Glutamate (out) | D-Glutamate [inside] + L-Aspartate [outside] <-> L-Aspartate [inside] + D-Glutamate [outside] | several | - | lp_2799 | -
1.0 L-Glutamate (in) + 1.0 L-Aspartate (out) <=> 1.0 L-Aspartate (in) + 1.0 L-Glutamate (out) | L-Glutamate [inside] + L-Aspartate [outside] <-> L-Aspartate [inside] + L-Glutamate [outside] | several | - | lp_2799 | -
1.0 L-Glutamate (out) + 4.0 H+ (out) => 1.0 L-Glutamate (in) + 4.0 H+ (in) | 4 H+ [outside] + L-Glutamate [outside] -> L-Glutamate [inside] + 4 H+ [inside] | several | - | lp_2818 | -
1.0 L-Glutamate (in) + 1.0 4-Aminobutanoate (out) <=> 1.0 L-Glutamate (out) + 1.0 4-Aminobutanoate (in) | L-Glutamate [inside] + 4-Aminobutanoate [outside] <-> 4-Aminobutanoate [inside] + L-Glutamate [outside] | several | - | lp_2799 | -
1.0 H2O (in) + 1.0 L-Glutamate (out) + 1.0 ATP (in) => 1.0 L-Glutamate (in) + 1.0 ADP (in) + 1.0 Orthophosphate (in) | H2O [inside] + ATP [inside] + L-Glutamate [outside] -> L-Glutamate [inside] + ADP [inside] + Orthophosphate [inside] | several | - | (lp_0802 and lp_0803) or (lp_1261 and lp_1264 and lp_1263 and lp_0201 and lp_1262 and lp_1265) or (lp_1264 and lp_1263 and lp_0200 and lp_1262 and lp_1265) | -
1.0 L-Glutamate (out) + 1.0 H+ (out) => 1.0 L-Glutamate (in) + 1.0 H+ (in) | H+ [outside] + L-Glutamate [outside] -> L-Glutamate [inside] + H+ [inside] | several | - | lp_3278 or lp_1722 or lp_1120 or lp_1008 or lp_0861 | -
1.0 4-Aminobutanoate (out) + 1.0 D-Glutamate (in) <=> 1.0 D-Glutamate (out) + 1.0 4-Aminobutanoate (in) | D-Glutamate [inside] + 4-Aminobutanoate [outside] <-> 4-Aminobutanoate [inside] + D-Glutamate [outside] | several | - | lp_2799 | -
1.0 D-Glutamate (out) + 1.0 H+ (out) => 1.0 D-Glutamate (in) + 1.0 H+ (in) | H+ [outside] + D-Glutamate [outside] -> H+ [inside] + D-Glutamate [inside] | several | - | lp_3278 or lp_1722 or lp_1120 or lp_1008 or lp_0861 | -
1.0 D-Glutamate (out) + 4.0 H+ (out) => 1.0 D-Glutamate (in) + 4.0 H+ (in) | 4 H+ [outside] + D-Glutamate [outside] -> 4 H+ [inside] + D-Glutamate [inside] | several | - | lp_2818 | -
1.0 H2O (in) + 1.0 D-Glutamate (out) + 1.0 ATP (in) => 1.0 D-Glutamate (in) + 1.0 ADP (in) + 1.0 Orthophosphate (in) | H2O [inside] + ATP [inside] + D-Glutamate [outside] -> ADP [inside] + D-Glutamate [inside] + Orthophosphate [inside] | several | - | lp_0802 and lp_0803 | -
1.0 beta-D-Ribopyranose (in) <=> 1.0 beta-D-Ribopyranose (out) | beta-D-Ribopyranose [inside] <-> beta-D-Ribopyranose [outside] | several | - | lp_3658 | -
1.0 L-Lysine (out) + 1.0 H+ (out) <=> 1.0 H+ (in) + 1.0 L-Lysine (in) | L-Lysine [outside] + H+ [outside] <-> H+ [inside] + L-Lysine [inside] | several | - | lp_1297 or lp_1008 | -
1.0 L-Leucine (out) + 1.0 H+ (out) => 1.0 L-Leucine (in) + 1.0 H+ (in) | L-Leucine [outside] + H+ [outside] -> H+ [inside] + L-Leucine [inside] | several | - | lp_3278 or lp_1722 or lp_1120 or lp_0399 or lp_3466 or lp_1008 or lp_2213 or lp_0861 | -
2.0 Nitrite (in) + 1.0 H+ (out) => 2.0 Nitrite (out) + 1.0 H+ (in) | H+ [outside] + 2 Nitrite [inside] -> H+ [inside] + 2 Nitrite [outside] | several | - | lp_0794 | -
1.0 Nitrite (in) <=> 1.0 Nitrite (out) | Nitrite [inside] <-> Nitrite [outside] | several | - | lp_2027 | -
1.0 H2O (in) + 1.0 Glutathione (in) + 1.0 ATP (in) => 1.0 ADP (in) + 1.0 Orthophosphate (in) + 1.0 Glutathione (out) | H2O [inside] + ATP [inside] + Glutathione [inside] -> Glutathione [outside] + ADP [inside] + Orthophosphate [inside] | several | - | lp_1129 and lp_1128 | -
1.0 L-2-Aminoadipate (out) + 1.0 H+ (out) => 1.0 L-2-Aminoadipate (in) + 1.0 H+ (in) | L-2-Aminoadipate [outside] + H+ [outside] -> L-2-Aminoadipate [inside] + H+ [inside] | several | - | lp_3278 or lp_1722 or lp_1120 or lp_1008 or lp_0861 | -
1.0 H2O (in) + 1.0 ATP (in) + 1.0 Glycine (out) => 1.0 Glycine (in) + 1.0 ADP (in) + 1.0 Orthophosphate (in) | H2O [inside] + ATP [inside] + Glycine [outside] -> Glycine [inside] + ADP [inside] + Orthophosphate [inside] | several | - | (lp_1264 and lp_1263 and lp_0200 and lp_1262 and lp_1265) or (lp_1261 and lp_1264 and lp_1263 and lp_0201 and lp_1262 and lp_1265) | -
2.0 Bromide (in) + 1.0 H+ (out) => 2.0 Bromide (out) + 1.0 H+ (in) | 2 Bromide [inside] + H+ [outside] -> H+ [inside] + 2 Bromide [outside] | several | - | lp_0794 | -
1.0 L-Alanine (out) + 1.0 H+ (out) <=> 1.0 L-Alanine (in) + 1.0 H+ (in) | H+ [outside] + L-Alanine [outside] <-> H+ [inside] + L-Alanine [inside] | several | - | lp_2240 or lp_1811 | -
1.0 (R)-Lactate (out) + 1.0 H+ (out) => 1.0 (R)-Lactate (in) + 1.0 H+ (in) | (R)-Lactate [outside] + H+ [outside] -> H+ [inside] + (R)-Lactate [inside] | several | - | lp_1814 | -
1.0 L-Alanine (out) + 1.0 H+ (out) => 1.0 L-Alanine (in) + 1.0 H+ (in) | H+ [outside] + L-Alanine [outside] -> H+ [inside] + L-Alanine [inside] | several | - | lp_3278 or lp_1722 or lp_1120 or lp_1008 or lp_3339 or lp_0861 | -
1.0 Phosphoenolpyruvate (in) + 1.0 D-Fructose (out) => 1.0 D-Fructose 1-phosphate (in) + 1.0 Pyruvate (in) | Phosphoenolpyruvate [inside] + D-Fructose [outside] -> D-Fructose 1-phosphate [inside] + Pyruvate [inside] | several | - | (lp_0576 and lp_0577 and lp_0575 and lp_1274 and lp_1274) or (lp_0185 and lp_1274 and lp_1274) or (lp_2097 and lp_1274 and lp_1274) | -
1.0 D-Alanine (out) + 1.0 H+ (out) <=> 1.0 D-Alanine (in) + 1.0 H+ (in) | H+ [outside] + D-Alanine [outside] <-> H+ [inside] + D-Alanine [inside] | several | - | lp_2240 or lp_1811 | -
1.0 H2O (in) + 1.0 ATP (in) + 1.0 H+ (in) => 1.0 ADP (in) + 1.0 Orthophosphate (in) + 1.0 H+ (out) | H2O [inside] + H+ [inside] + ATP [inside] -> ADP [inside] + H+ [outside] + Orthophosphate [inside] | several | - | lp_1919 | -
1.0 H2O (in) + 1.0 Folate (in) + 1.0 ATP (in) => 1.0 Folate (out) + 1.0 ADP (in) + 1.0 Orthophosphate (in) | H2O [inside] + Folate [inside] + ATP [inside] -> Folate [outside] + ADP [inside] + Orthophosphate [inside] | several | - | lp_2806 | -
1.0 L-Isoleucine (out) + 1.0 H+ (out) => 1.0 L-Isoleucine (in) + 1.0 H+ (in) | L-Isoleucine [outside] + H+ [outside] -> H+ [inside] + L-Isoleucine [inside] | several | - | lp_3278 or lp_1722 or lp_1120 or lp_0399 or lp_3466 or lp_1008 or lp_2213 or lp_0861 | -
1.0 Phosphoenolpyruvate (in) + 1.0 D-Glucose (out) => 1.0 Pyruvate (in) + 1.0 beta-D-Glucose 6-phosphate (in) | Phosphoenolpyruvate [inside] + D-Glucose [outside] -> beta-D-Glucose 6-phosphate [inside] + Pyruvate [inside] | several | - | (lp_0576 and lp_0577 and lp_0575 and lp_1274 and lp_1274) or (lp_3527 and lp_1274 and lp_1274) or (lp_0185 and lp_1274 and lp_1274) or (lp_2531 and lp_1274 and lp_1274) | -
1.0 L-Valine (out) + 1.0 H+ (out) => 1.0 L-Valine (in) + 1.0 H+ (in) | H+ [outside] + L-Valine [outside] -> H+ [inside] + L-Valine [inside] | several | - | lp_3278 or lp_1722 or lp_1120 or lp_0399 or lp_3466 or lp_1008 or lp_2213 or lp_0861 | -
1.0 N-Acetylornithine (out) + 1.0 H+ (out) => 1.0 N-Acetylornithine (in) + 1.0 H+ (in) | N-Acetylornithine [outside] + H+ [outside] -> H+ [inside] + N-Acetylornithine [inside] | several | - | lp_3278 or lp_1722 or lp_1120 or lp_1008 or lp_0861 | -
1.0 D-Glucose (out) => 1.0 D-Glucose (in) | D-Glucose [outside] -> D-Glucose [inside] | several | - | lp_3557 or lp_3596 | -
1.0 L-Citrulline (out) + 1.0 H+ (out) => 1.0 H+ (in) + 1.0 L-Citrulline (in) | L-Citrulline [outside] + H+ [outside] -> H+ [inside] + L-Citrulline [inside] | several | - | lp_3278 or lp_1722 or lp_1120 or lp_1008 or lp_0861 | -
2.0 Thiosulfate (in) + 1.0 H+ (out) => 1.0 H+ (in) + 2.0 Thiosulfate (out) | 2 Thiosulfate [inside] + H+ [outside] -> H+ [inside] + 2 Thiosulfate [outside] | several | - | lp_0794 | -
1.0 Thiosulfate (in) <=> 1.0 Thiosulfate (out) | Thiosulfate [inside] <-> Thiosulfate [outside] | several | - | lp_2027 | -
1.0 Phosphoenolpyruvate (in) + 1.0 D-Galactose (out) => 1.0 Pyruvate (in) + 1.0 D-Galactose 6-phosphate (in) | Phosphoenolpyruvate [inside] + D-Galactose [outside] -> D-Galactose 6-phosphate [inside] + Pyruvate [inside] | several | - | (lp_0576 and lp_0577 and lp_0575 and lp_1274 and lp_1274) or (lp_0185 and lp_1274 and lp_1274) | -
2.0 Triphosphate (in) + 1.0 H+ (out) => 2.0 Triphosphate (out) + 1.0 H+ (in) | 2 Triphosphate [inside] + H+ [outside] -> H+ [inside] + 2 Triphosphate [outside] | several | - | lp_0794 | -
1.0 Triphosphate (in) <=> 1.0 Triphosphate (out) | Triphosphate [inside] <-> Triphosphate [outside] | several | - | lp_2027 | -
1.0 Phosphoenolpyruvate (in) + 1.0 D-Mannose (out) => 1.0 Pyruvate (in) + 1.0 D-Mannose 6-phosphate (in) | Phosphoenolpyruvate [inside] + D-Mannose [outside] -> D-Mannose 6-phosphate [inside] + Pyruvate [inside] | several | - | (lp_0576 and lp_0577 and lp_0575 and lp_1274 and lp_1274) or (lp_0185 and lp_1274 and lp_1274) or (lp_3518 and lp_1274 and lp_1274) | -
1.0 H+ (out) + 1.0 (S)-Lactate (out) => 1.0 H+ (in) + 1.0 (S)-Lactate (in) | H+ [outside] + (S)-Lactate [outside] -> H+ [inside] + (S)-Lactate [inside] | several | - | lp_1814 | -
1.0 H2O (in) + 1.0 ATP (in) + 1.0 L-Alanine (out) => 1.0 L-Alanine (in) + 1.0 ADP (in) + 1.0 Orthophosphate (in) | H2O [inside] + ATP [inside] + L-Alanine [outside] -> ADP [inside] + L-Alanine [inside] + Orthophosphate [inside] | several | - | (lp_2982 and lp_2983 and lp_2981 and lp_2984 and lp_2985) or (lp_1264 and lp_1263 and lp_0200 and lp_1262 and lp_1265) or (lp_1261 and lp_1264 and lp_1263 and lp_0201 and lp_1262 and lp_1265) | -
1.0 H2O (in) + 1.0 L-Isoleucine (out) + 1.0 ATP (in) => 1.0 L-Isoleucine (in) + 1.0 ADP (in) + 1.0 Orthophosphate (in) | H2O [inside] + L-Isoleucine [outside] + ATP [inside] -> ADP [inside] + Orthophosphate [inside] + L-Isoleucine [inside] | several | - | (lp_2982 and lp_2983 and lp_2981 and lp_2984 and lp_2985) or (lp_1264 and lp_1263 and lp_0200 and lp_1262 and lp_1265) or (lp_1261 and lp_1264 and lp_1263 and lp_0201 and lp_1262 and lp_1265) | -
1.0 H2O (in) + 1.0 ATP (in) + 1.0 L-Aspartate (out) => 1.0 L-Aspartate (in) + 1.0 ADP (in) + 1.0 Orthophosphate (in) | H2O [inside] + ATP [inside] + L-Aspartate [outside] -> L-Aspartate [inside] + ADP [inside] + Orthophosphate [inside] | several | - | (lp_1264 and lp_1263 and lp_0200 and lp_1262 and lp_1265) or (lp_1261 and lp_1264 and lp_1263 and lp_0201 and lp_1262 and lp_1265) | -
1.0 3-Sulfino-L-alanine (out) + 1.0 H+ (out) => 1.0 H+ (in) + 1.0 3-Sulfino-L-alanine (in) | 3-Sulfino-L-alanine [outside] + H+ [outside] -> 3-Sulfino-L-alanine [inside] + H+ [inside] | several | - | lp_3278 or lp_1722 or lp_1120 or lp_1008 or lp_0861 | -
1.0 myo-Inositol (out) => 1.0 myo-Inositol (in) | myo-Inositol [outside] -> myo-Inositol [inside] | several | - | lp_3557 | -
1.0 Phosphoenolpyruvate (in) + 1.0 alpha-D-Galactose (out) => 1.0 Pyruvate (in) + 1.0 D-Galactose 6-phosphate (in) | Phosphoenolpyruvate [inside] + alpha-D-Galactose [outside] -> D-Galactose 6-phosphate [inside] + Pyruvate [inside] | several | - | (lp_0576 and lp_0577 and lp_0575 and lp_1274 and lp_1274) or (lp_0185 and lp_1274 and lp_1274) | -
1.0 H2O (in) + 1.0 ATP (in) + 1.0 L-Arginine (out) => 1.0 L-Arginine (in) + 1.0 ADP (in) + 1.0 Orthophosphate (in) | H2O [inside] + ATP [inside] + L-Arginine [outside] -> L-Arginine [inside] + ADP [inside] + Orthophosphate [inside] | several | - | (lp_1261 and lp_1264 and lp_1263 and lp_0201 and lp_1262 and lp_1265) or (lp_1264 and lp_1263 and lp_0200 and lp_1262 and lp_1265) or (lp_0802 and lp_2110) | -
1.0 H2O (in) + 1.0 ATP (in) + 1.0 L-Lysine (out) => 1.0 ADP (in) + 1.0 Orthophosphate (in) + 1.0 L-Lysine (in) | H2O [inside] + L-Lysine [outside] + ATP [inside] -> ADP [inside] + L-Lysine [inside] + Orthophosphate [inside] | several | - | (lp_1261 and lp_1264 and lp_1263 and lp_0201 and lp_1262 and lp_1265) or (lp_2111 and lp_2110) or (lp_1264 and lp_1263 and lp_0200 and lp_1262 and lp_1265) or (lp_0802 and lp_2110) | -
1.0 H2O (in) + 1.0 ATP (in) + 1.0 sn-Glycerol 3-phosphate (out) => 1.0 sn-Glycerol 3-phosphate (in) + 1.0 ADP (in) + 1.0 Orthophosphate (in) | H2O [inside] + sn-Glycerol 3-phosphate [outside] + ATP [inside] -> sn-Glycerol 3-phosphate [inside] + ADP [inside] + Orthophosphate [inside] | several | - | lp_1327 | -
1.0 L-Serine (out) + 1.0 H+ (out) <=> 1.0 H+ (in) + 1.0 L-Serine (in) | H+ [outside] + L-Serine [outside] <-> H+ [inside] + L-Serine [inside] | several | - | lp_0502 or lp_2240 or lp_1811 | -